Borrelia burgdorferi B31 SEED model (ModelSEED/ProjectNotebooks): Formaldehyde assimilation: Ribulose monophosphate pathway
Organism: Borreliella burgdorferi B31
6 reactions and 5 genes.

1. 6-Phospho-D-gluconate:NADP+ 2-oxidoreductase (decarboxylating) (rxn01115), EC 1.1.1.44
   NADP + 6-Phospho-D-gluconate => NADPH + CO2 + D-Ribulose5-phosphate  (cytosol)
   Genes: peg.945

2. D-Fructose-1,6-bisphosphate D-glyceraldehyde-3-phosphate-lyase (rxn00786), EC 4.1.2.13
   D-fructose-1,6-bisphosphate <=> Glycerone-phosphate + Glyceraldehyde3-phosphate  (cytosol)
   Genes: peg.829

3. beta-D-Glucose 6-phosphate ketol-isomerase (rxn02380), EC 5.3.1.9
   beta-D-Glucose 6-phosphate <=> D-fructose-6-phosphate  (cytosol)
   Genes: peg.1114

4. D-Glucose-6-phosphate ketol-isomerase (rxn00558), EC 5.3.1.9
   D-glucose-6-phosphate <=> D-fructose-6-phosphate  (cytosol)
   Genes: peg.1114

5. D-Glucosamine-6-phosphate ketol-isomerase(deaminating) (rxn00552), EC 3.5.99.6
   H2O + D-Glucosamine phosphate => NH3 + D-fructose-6-phosphate  (cytosol)
   Genes: peg.536

6. D-Glucose-6-phosphate:NADP+ 1-oxoreductase (rxn00604), EC 1.1.1.49
   NADP + D-glucose-6-phosphate <=> NADPH + H+ + 6-phospho-D-glucono-1-5-lactone  (cytosol)
   Genes: peg.1020

Genes: peg.945, peg.829, peg.1114, peg.536, peg.1020